De Novo Triacylglycerol Biosynthesis TG(18:0/16:1(9Z)/18:4(6Z,9Z,12Z,15Z)) (SMP0152316)

Organism: Bos taurus
Category: Metabolite Pathway / Metabolic
Propagated by homology from SMP0018438

Summary:
A triglyceride (TG, triacylglycerol, TAG, or triacylglyceride) is an ester derived from glycerol and three fatty acids. Triglycerides are the main constituents of body fat in humans and other animals, as well as vegetable fat. They are also present in the blood to enable the bidirectional transference of adipose fat and blood glucose from the liver, and are a major component of human skin oils. (Wikipedia) De novo biosynthesis of triglycerides is also known as the phosphatidic acid pathway, and it is mainly associated with the liver and adipose tissue. All membrane-localized enzymes are coloured dark green in the image. First, dihydroxyacetone phosphate (or glycerone phosphate) from glycolysis is used by the cytosolic enzyme glycerol-3-phosphate dehydrogenase [NAD(+)] to synthesize sn-glycerol 3-phosphate. Second, the mitochondrial outer membrane enzyme glycerol-3-phosphate acyltransferase esterifies an acyl-group to the sn-1 position of sn-glycerol 3-phosphate to form 1-acyl-sn-glycerol 3-phosphate (lysophosphatidic acid or LPA). The next three steps are localized to the endoplasmic reticulum membrane. The enzyme 1-acyl-sn-glycerol-3-phosphate acyltransferase converts LPA into phosphatidic acid (1,2-diacyl-sn-glycerol 3-phosphate) by esterifying an acyl-group to the sn-2 position of the glycerol backbone. Next, magnesium-dependent phosphatidate phosphatase catalyzes the conversion of phosphatidic acid into diacylglycerol. Last, the enzyme diacylglycerol O-acyltransferase synthesizes triacylglycerol from diacylglycerol and a fatty acyl-CoA.

Reactions among these elements:
1. Dihydroxyacetone phosphate + NADH => Glycerol 3-phosphate + NAD; enzyme: Glycerol-3-phosphate dehydrogenase [NAD(+)], cytoplasmic (GPD1)
2. Stearoyl-CoA + Glycerol 3-phosphate => Coenzyme A + LysoPA(18:0/0:0); enzyme: Glycerol-3-phosphate acyltransferase (GNPAT), glycerol-3-phosphate acyltransferase
3. LysoPA(18:0/0:0) + Palmitoleyl-CoA => Coenzyme A + PA(18:0/16:1(9Z)); enzyme: 1-Acyl-sn-glycerol-3-phosphate acyltransferase
4. PA(18:0/16:1(9Z)) + Water => DG(18:0/16:1(9Z)/0:0) + Phosphate; enzyme: Phosphatidate phosphatase
5. DG(18:0/16:1(9Z)/0:0) + Stearidonoyl-CoA => TG(18:0/16:1(9Z)/18:4(6Z,9Z,12Z,15Z)) + Coenzyme A; enzyme: Diacylglycerol O-acyltransferase

Proteins:
Glycerol-3-phosphate dehydrogenase [NAD(+)], cytoplasmic (GPD1, Q5EA88)

Metabolites:
Coenzyme A; DG(18:0/16:1(9Z)/0:0); Dihydroxyacetone phosphate; Glycerol 3-phosphate; Hydrogen Ion; LysoPA(18:0/0:0); NAD; NADH; PA(18:0/16:1(9Z)); Palmitoleyl-CoA; Phosphate; Stearidonoyl-CoA; Stearoyl-CoA; TG(18:0/16:1(9Z)/18:4(6Z,9Z,12Z,15Z)); Water

References:
PMID 16305752, PMID 16276094, PMID 11860120, PMID 19393038, PMID 11827942, PMID 12077321